One subsystem of iCY1106_github_orig (zoey-rw/soil_microbe_GEMs), a genome-scale metabolic model of an organism or community that the file does not name: 12 reactions and 13 genes.

1. GTP cyclohydrolase II, EC 3.5.4.25, 3.6.3.1
   3 H2O + GTP C10H12N5O14P3 → 2 H+ + diphosphate + formate + 2,5-Diamino-6-(1-D-ribosylamino)pyrimidin-4(3H)-one 5'-phosphate  (cytoplasm)
   Genes: (MA-210-198) or (MA-213-328)

2. 2,5-diamino-6-(ribosylamino)-4(3H)-pyrimidinone 5-phosphate reductase, EC 1.1.1.302
   H+ + NADH + 2,5-Diamino-6-(1-D-ribosylamino)pyrimidin-4(3H)-one 5'-phosphate → nad+ + 2,5-diamino-6-ribitylamino-4(3H)-pyrimidinone 5'-phosphate  (cytoplasm)
   Genes: MA-067-353

3. 2,5-diamino-6-(5-phospho-D-ribitylamino)-pyrimidin-4(3H)-one deaminase
   H+ + H2O + 2,5-diamino-6-ribitylamino-4(3H)-pyrimidinone 5'-phosphate → ammonia + 5-Amino-6-(5-phospho-D-ribitylamino)uracil  (cytoplasm)
   Genes: MA-153-133

4. unknown, EC 3.1.3.-
   H+ + H2O + 5-Amino-6-(5-phospho-D-ribitylamino)uracil → orthophosphate + 5-amino-6-(d-ribitylamino)uracil  (cytoplasm)

5. 6,7-dimethyl-8-ribityllumazine synthase, EC 2.5.1.78
   5-amino-6-(d-ribitylamino)uracil + 2-hydroxy-3-oxobutyl phosphate → 2 H2O + orthophosphate + 6,7-dimethyl-8-(1-d-ribityl)lumazine  (cytoplasm)
   Genes: MA-182-360

6. Riboflavin synthase, EC 2.5.1.9
   H+ + 2 6,7-dimethyl-8-(1-d-ribityl)lumazine → 5-amino-6-(d-ribitylamino)uracil + vitamin b2;riboflavin  (cytoplasm)
   Genes: MA-184-368

7. Riboflavin kinase, EC 2.7.1.26
   adenosine 5'-triphosphate + vitamin b2;riboflavin → adenosine 5'-diphosphate + riboflavin-5-phosphate  (cytoplasm)
   Genes: MA-162-359

8. FAD synthetase, EC 2.7.7.2
   adenosine 5'-triphosphate + H+ + riboflavin-5-phosphate → diphosphate + FAD  (cytoplasm)
   Genes: MA-182-328

9. Acid phosphatase, EC 3.1.3.2
   H2O + riboflavin-5-phosphate → orthophosphate + vitamin b2;riboflavin  (cytoplasm)
   Genes: MA-334-124

10. 3,4-dihydroxy-2-butanone 4-phosphate synthase, EC 4.1.99.12
   d-ribulose 5-phosphate → H+ + formate + 2-hydroxy-3-oxobutyl phosphate  (cytoplasm)
   Genes: (MA-213-399) or (MA-334-235)

11. Riboflavin kinase, EC 2.7.1.26
   adenosine 5'-triphosphate + vitamin b2;riboflavin → adenosine 5'-diphosphate + riboflavin-5-phosphate  (mitochondrion)
   Genes: MA-162-359

12. Acid phosphatase, EC 3.1.3.2
   H2O + riboflavin-5-phosphate → orthophosphate + vitamin b2;riboflavin  (extracellular)
   Genes: (MA-120-166) or (MA-112-121)

Subsystem: Metabolism of Cofactors and Vitamins:Riboflavin metabolism